Glycerol and Glycerol-3-phosphate Uptake and Utilization in an organism or community that the file does not name
Subsystem of TBhypometabat3180Balanced (celawson87/reverseEcology), a genome-scale metabolic model of an organism or community that the file does not name. It holds 3 reactions and 2 genes.

- H2O + Glycerophosphoethanolamine -> Glycerol-3-phosphate + Aminoethanol in the cytoplasm. sn-Glycero-3-phosphoethanolamine glycerophosphohydrolase (EC 3.1.4.2, 3.1.4.46), encoded by kb|g.234898.CDS.726 or kb|g.234898.CDS.1058.
- H2O + Glycerophosphoglycerol -> Glycerol-3-phosphate + Glycerol in the cytoplasm. Glycerophosphodiester phosphodiesterase (Glycerophosphoglycerol) (EC 3.1.4.46), encoded by kb|g.234898.CDS.726 or kb|g.234898.CDS.1058.
- H2O + Glycerophosphocholine -> Glycerol-3-phosphate + Choline in the cytoplasm. sn-Glycero-3-phosphocholine glycerophosphohydrolase (EC 3.1.4.2, 3.1.4.46), encoded by kb|g.234898.CDS.726 or kb|g.234898.CDS.1058.